Pathway: Efferocytosis - Bradyrhizobium sp. NDS-1
KEGG pathway bran04148
Organism: Bradyrhizobium sp. NDS-1 (Prokaryotes > Bacteria > Alphaproteobacteria > Bradyrhizobium)
Projected from a reference pathway through KEGG orthologs, so not all of it need apply to this organism.
Only part of this genome's gene assignments is listed here.
Class: Cellular Processes > Transport and catabolism

Genes
- petA (RX330_09345): ubiquinol-cytochrome c reductase iron-sulfur subunit [K00411; EC 7.1.1.8]
